# Other glycan degradation - Bifidobacterium breve NCFB 2258
KEGG pathway bbrn00511
Organism: Bifidobacterium breve NCFB 2258 (Prokaryotes > Bacteria > Actinomycetota > Bifidobacterium)
Derived from the reference map by orthology, which does not show that the pathway is active here.
Class: Metabolism > Glycan biosynthesis and metabolism

Genes
  B2258_0149: Sialidase A [K01186; EC 3.2.1.18]
  B2258_1567: Beta-galactosidase [K01190; EC 3.2.1.23]
  B2258_0010: Beta-galactosidase [K01190; EC 3.2.1.23]
  B2258_1708: Evolved beta-galactosidase alpha subunit [K12111; EC 3.2.1.23]
  B2258_1707: Evolved beta-galactosidase beta-subunit [K12112]
  B2258_1119: Alpha-mannosidase [K01191; EC 3.2.1.24]
  B2258_1120: Alpha-mannosidase [K01191; EC 3.2.1.24]
  B2258_1121: Alpha-mannosidase [K01191; EC 3.2.1.24]
  B2258_1264: Hypothetical protein (Glycosyl hydrolases family 95) [K15923; EC 3.2.1.51]
